BiGGr 562_19211: Valine, leucine, and isoleucine metabolism
Organism: Escherichia coli (genome 562.19211)
16 reactions and 16 genes.
The model file names no subsystems; reactions are grouped by the subsystem or pathway that their identifiers have in BiGG, VMH, KEGG or MetaCyc, so a group may be only a fragment of its pathway.

- (2R,3S)-3-isopropylmalate(2-) + NAD(1-) => (2S)-2-isopropyl-3-oxosuccinate(2-) + hydron + NADH(2-) in the cytosol. 3-isopropylmalate dehydrogenase (EC 1.1.1.85), encoded by DFKJHPJM_03683 or DFKJHPJM_01938.
- (2S)-2-isopropyl-3-oxosuccinate(2-) + hydron => 4-methyl-2-oxopentanoate + carbon dioxide in the cytosol. 2-Oxo-4-methyl-3-carboxypentanoate decarboxylation (EC 1.1.1.85), spontaneous (no gene).
- 4-methyl-2-oxopentanoate + L-glutamate(1-) => 2-oxoglutarate(2-) + L-leucine zwitterion in the cytosol. leucine transaminase (irreversible) (EC 2.6.1.42, 2.6.1.6, 2.6.1.67), encoded by DFKJHPJM_04436 or DFKJHPJM_04149.
- 2-oxoglutarate(2-) + L-isoleucine zwitterion <=> (S)-3-methyl-2-oxovalerate + L-glutamate(1-) in the cytosol. isoleucine transaminase (EC 2.6.1.42), encoded by DFKJHPJM_04436.
- 2-oxoglutarate(2-) + L-valine zwitterion <=> 3-methyl-2-oxobutanoate + L-glutamate(1-) in the cytosol. valine transaminase (EC 2.6.1.42, 2.6.1.6), encoded by DFKJHPJM_04436.
- 3-methyl-2-oxobutanoate + acetyl-CoA(4-) + water => (2S)-2-isopropylmalate(2-) + coenzyme A(4-) + hydron in the cytosol. 2-isopropylmalate synthase (EC 2.3.3.13), encoded by DFKJHPJM_03901.
- 2-isopropylmaleate(2-) + water <=> (2S)-2-isopropylmalate(2-) in the cytosol. 2-isopropylmalate hydratase (EC 4.2.1.33), encoded by DFKJHPJM_03685 and DFKJHPJM_03684.
- 2-oxobutanoate + hydron + pyruvate => (S)-2-acetyl-2-hydroxybutanoate + carbon dioxide in the cytosol. 2-aceto-2-hydroxybutanoate synthase (EC 2.2.1.6), encoded by (DFKJHPJM_00075 and DFKJHPJM_00074) or (DFKJHPJM_03680 and DFKJHPJM_03679).
- (S)-2-acetyl-2-hydroxybutanoate + hydron + NADPH(4-) <=> (2R,3R)-2,3-dihydroxy-3-methylpentanoate + NADP(3-) in the cytosol. ketol-acid reductoisomerase (2-Acetolactate) (EC 1.1.1.86), encoded by DFKJHPJM_04432.
- (2R,3R)-2,3-dihydroxy-3-methylpentanoate => (S)-3-methyl-2-oxovalerate + water in the cytosol. Dihydroxy-acid dehydratase (2,3-dihydroxy-3-methylpentanoate) (EC 4.2.1.9), encoded by DFKJHPJM_04435.
- (R)-2,3-dihydroxy-3-methylbutanoate + NADP(3-) <=> (2S)-2-hydroxy-2-methyl-3-oxobutanoate + hydron + NADPH(4-) in the cytosol. ketol-acid reductoisomerase (2,3-dihydroxy-3-methylbutanoate) (EC 1.1.1.383, 1.1.1.86), encoded by DFKJHPJM_04432.
- hydron + 2 pyruvate => (2S)-2-hydroxy-2-methyl-3-oxobutanoate + carbon dioxide in the cytosol. acetolactate synthase (EC 2.2.1.6), encoded by (DFKJHPJM_03680 and DFKJHPJM_03679) or (DFKJHPJM_00075 and DFKJHPJM_00074).
- 3-methyl-2-oxobutanoate + L-alanine <=> pyruvate + L-valine zwitterion in the cytosol. Valine-pyruvate aminotransferase (EC 2.6.1.66), encoded by GAP.
- (R)-2,3-dihydroxy-3-methylbutanoate => 3-methyl-2-oxobutanoate + water in the cytosol. dihydroxy-acid dehydratase (2,3-dihydroxy-3-methylbutanoate) (EC 4.2.1.9), encoded by DFKJHPJM_04435.
- (2R,3S)-3-isopropylmalate(2-) <=> 2-isopropylmaleate(2-) + water in the cytosol. 3-isopropylmalate dehydratase (EC 4.2.1.33), encoded by DFKJHPJM_03685 and DFKJHPJM_03684.
- L-threonine zwitterion => 2-oxobutanoate + ammonium in the cytosol. L-threonine deaminase (EC 4.3.1.19), encoded by DFKJHPJM_04434 or DFKJHPJM_00626.

Genes: DFKJHPJM_04436, DFKJHPJM_03685, DFKJHPJM_03684, DFKJHPJM_00075, DFKJHPJM_00074, DFKJHPJM_03680, DFKJHPJM_03679, DFKJHPJM_04435, DFKJHPJM_04149, DFKJHPJM_03683, DFKJHPJM_01938, DFKJHPJM_04432, DFKJHPJM_03901, DFKJHPJM_04434, DFKJHPJM_00626, GAP